Pathway: Ribosome - Burkholderia sp. HB1
KEGG pathway buq03010
Organism: Burkholderia sp. HB1 (Prokaryotes > Bacteria > Betaproteobacteria > Burkholderia)
The steps and any description are KEGG's general ones. This genome's genes are matched to them by orthology.
Class: Genetic Information Processing > Translation

[Genes]
* AC233_05570: 16S ribosomal RNA [K01977]
* AC233_15890: 16S ribosomal RNA [K01977]
* AC233_16795: 16S ribosomal RNA [K01977]
* AC233_24700: 16S ribosomal RNA [K01977]
* AC233_30060: 16S ribosomal RNA [K01977]
* AC233_33295: 16S ribosomal RNA [K01977]
* AC233_05585: 23S ribosomal RNA [K01980]
* AC233_15875: 23S ribosomal RNA [K01980]
* AC233_16780: 23S ribosomal RNA [K01980]
* AC233_24685: 23S ribosomal RNA [K01980]
* AC233_30075: 23S ribosomal RNA [K01980]
* AC233_33310: 23S ribosomal RNA [K01980]
* AC233_05590: 5S ribosomal RNA [K01985]
* AC233_15870: 5S ribosomal RNA [K01985]
* AC233_16775: 5S ribosomal RNA [K01985]
* AC233_24680: 5S ribosomal RNA [K01985]
* AC233_30080: 5S ribosomal RNA [K01985]
* AC233_33315: 5S ribosomal RNA [K01985]
* rpsA (AC233_13495): 30S ribosomal protein S1 [K02945]
* AC233_09900: 30S ribosomal protein S2 [K02967]
* AC233_16645: 30S ribosomal protein S3 [K02982]
* AC233_16550: 30S ribosomal protein S4 [K02986]
* AC233_16590: 30S ribosomal protein S5 [K02988]
* AC233_07275: 30S ribosomal protein S6 [K02990]
* AC233_16695: 30S ribosomal protein S7 [K02992]
* AC233_16605: 30S ribosomal protein S8 [K02994]
* AC233_15235: 30S ribosomal protein S9 [K02996]
* rpsJ (AC233_16680): 30S ribosomal protein S10 [K02946]
* AC233_16555: 30S ribosomal protein S11 [K02948]
* AC233_16700: 30S ribosomal protein S12 [K02950]
* AC233_16560: 30S ribosomal protein S13 [K02952]
* AC233_16610: 30S ribosomal protein S14 [K02954]
* AC233_05350: 30S ribosomal protein S15 [K02956]
* rpsP (AC233_13375): 30S ribosomal protein S16 [K02959]
* AC233_16630: 30S ribosomal protein S17 [K02961]
* AC233_07285: 30S ribosomal protein S18 [K02963]
* AC233_16655: 30S ribosomal protein S19 [K02965]
* AC233_14510: 30S ribosomal protein S20 [K02968]
* AC233_17455: 30S ribosomal protein S21 [K02970]
* AC233_25145: 30S ribosomal protein S21 [K02970]
* AC233_16730: 50S ribosomal protein L1 [K02863]
* AC233_16660: 50S ribosomal protein L2 [K02886]
* AC233_16675: 50S ribosomal protein L3 [K02906]
* AC233_16670: 50S ribosomal protein L4 [K02926]
* AC233_16615: 50S ribosomal protein L5 [K02931]
* AC233_16600: 50S ribosomal protein L6 [K02933]
* AC233_07290: 50S ribosomal protein L9 [K02939]
* AC233_16725: 50S ribosomal protein L10 [K02864]
* AC233_16735: 50S ribosomal protein L11 [K02867]
* rplL (AC233_16720): 50S ribosomal protein L7/L12 [K02935]
* AC233_15240: 50S ribosomal protein L13 [K02871]
* AC233_16625: 50S ribosomal protein L14 [K02874]
* AC233_16580: 50S ribosomal protein L15 [K02876]
* AC233_16640: 50S ribosomal protein L16 [K02878]
* AC233_16540: 50S ribosomal protein L17 [K02879]
* AC233_16595: 50S ribosomal protein L18 [K02881]
* AC233_13360: 50S ribosomal protein L19 [K02884]
* rplT (AC233_12360): 50S ribosomal protein L20 [K02887]
* AC233_15680: 50S ribosomal protein L21 [K02888]
* AC233_16650: 50S ribosomal protein L22 [K02890]
* rplW (AC233_16665): 50S ribosomal protein L23 [K02892]
* rplX (AC233_16620): 50S ribosomal protein L24 [K02895]
* AC233_01730: 50S ribosomal protein L25 [K02897]
* rpmA (AC233_15675): 50S ribosomal protein L27 [K02899]
* rpmB (AC233_14215): 50S ribosomal protein L28 [K02902]
* AC233_16635: 50S ribosomal protein L29 [K02904]
* AC233_16585: 50S ribosomal protein L30 [K02907]
* rpmE2 (AC233_07450): 50S ribosomal protein L31 type B [K02909]
* rpmF (AC233_13095): 50S ribosomal protein L32 [K02911]
* rpmG (AC233_14220): 50S ribosomal protein L33 [K02913]
* AC233_18025: 50S ribosomal protein L34 [K02914]
* AC233_12365: 50S ribosomal protein L35 [K02916]
* AC233_16565: 50S ribosomal protein L36 [K02919]
